AGORA2 Streptococcus parasanguinis ATCC 903: Tyrosine metabolism
Organism: Streptococcus parasanguinis ATCC 903
4 reactions and 9 genes.

1. 3, 4-Dihydroxyphenylethyleneglycol:NAD+ Oxidoreductase (34DHOXPEGOX), EC 1.1.1.1
   3,4-Dihydroxymandelaldehyde + H+ + NADH <=> 3,4-Dihydroxyphenylethyleneglycol + NAD+  (cytosol)
   Genes: g.3590.peg.833 or g.3590.peg.783 or g.3590.peg.1817 or g.3590.peg.188 or g.3590.peg.61
   Rhea 31150; KEGG R04880; MetaNetX MNXR94833

2. prephenate dehydrogenase (PPND), EC 1.3.1.12
   NAD+ + Prephenate => 3-(4-hydroxyphenyl)pyruvate + CO2 + NADH  (cytosol)
   Genes: 888048.3.170_15.peg
   MetaNetX MNXR4402

3. Tyrosine Transaminase (TYRTA), EC 2.6.1.1, 2.6.1.5, 2.6.1.57, 2.6.1.9
   2-Oxoglutarate + L-tyrosine <=> 3-(4-hydroxyphenyl)pyruvate + L-glutamate  (cytosol)
   Genes: 888048.3.1410_18.peg or 888048.3.569_21.peg
   KEGG R00734; MetaNetX MNXR105000

4. PrephenateNADP+ oxidoreductase(decarboxylating) (PPND2), EC 1.3.1.13
   NADP+ + Prephenate => 3-(4-hydroxyphenyl)pyruvate + CO2 + NADPH  (cytosol)
   Genes: g.3590.peg.642
   MetaNetX MNXR4403

Genes: g.3590.peg.833, g.3590.peg.783, g.3590.peg.1817, g.3590.peg.188, g.3590.peg.61, 888048.3.170_15.peg, g.3590.peg.642, 888048.3.1410_18.peg, 888048.3.569_21.peg